One subsystem of Path2Models BMID000000141907, a genome-scale metabolic model of Caldilinea aerophila (strain DSM 14535 / JCM 11387 / NBRC 104270 / STL-6-O1): 26 reactions and 24 genes.
The model assigns no subsystems; reactions are grouped by the KEGG pathway of their KEGG reaction, so a group may be only a fragment of its pathway. Arrows are two-way because the pipeline did not curate directions.

reaction | equation | compartment | EC | gene rule | PMID
5-phosphoribosylamine:diphosphate phospho-alpha-D-ribosyltransferase (glutamate-amidating) | H2O + L-glutamine zwitterion + 5-phosphoribosyl diphosphate <-> diphosphate(3-) + 5-phosphonato-D-ribosylaminium(1-) + L-glutamate | intracellular | 2.4.2.14 | CLDAP_01380 | -
hydrogen-carbonate:L-glutamine amido-ligase (ADP-forming, carbamate-phosphorylating) | H2O + 2 ATP + L-glutamine zwitterion + bicarbonate <-> 2 H(+) + carbamoyl phosphate(2-) + 2 ADP + L-glutamate + phosphate | intracellular | 6.3.5.5 | CLDAP_14630 or CLDAP_16750 | -
Carbon-dioxide:ammonia ligase (ADP-forming,carbamate-phosphorylating) | 3 H(+) + carbamoyl phosphate(2-) + 2 ADP + phosphate <-> CO(2) + NH4(+) + H2O + 2 ATP | intracellular | 6.3.4.16 | CLDAP_19300 | -
L-Alanine:NAD+ oxidoreductase (deaminating) | H2O + L-alanine zwitterion + NAD(+) <-> H(+) + NADH(2-) + NH4(+) + pyruvate | intracellular | 1.4.1.1 | CLDAP_00110 | -
L-glutamate:NAD+ oxidoreductase (deaminating) | H2O + NAD(+) + L-glutamate <-> H(+) + NADH(2-) + NH4(+) + 2-oxoglutarate | intracellular | 1.4.1.2, 1.4.1.3, 1.4.1.4 | CLDAP_01770 or CLDAP_31860 or CLDAP_09290 | -
L-Aspartate:2-oxoglutarate aminotransferase | oxaloacetate + L-glutamate <-> 2-oxoglutarate + L-aspartate(1-) | intracellular | 2.6.1.1 | CLDAP_09290 | -
L-Glutamate:NADP+ oxidoreductase (deaminating) | H2O + NADP(+) + L-glutamate <-> H(+) + NH4(+) + 2-oxoglutarate + NADPH | intracellular | 1.4.1.13, 1.4.1.2, 1.4.1.3, 1.4.1.4 | CLDAP_01770 or CLDAP_31860 or CLDAP_09290 | -
4-aminobutanoate:2-oxoglutarate aminotransferase | 4-oxobutanoate + L-glutamate <-> 4-aminobutanoate + 2-oxoglutarate | intracellular | 2.6.1.19 | CLDAP_00250 or CLDAP_05420 or CLDAP_19050 | -
4-aminobutyrate transaminase (pyruvate dependent) | 4-oxobutanoate + L-alanine zwitterion <-> 4-aminobutanoate + pyruvate | intracellular | 2.6.1.-, 2.6.1.96 | CLDAP_00250 or CLDAP_05420 or CLDAP_19050 | -
L-Alanine:2-oxoglutarate aminotransferase | pyruvate + L-glutamate <-> 2-oxoglutarate + L-alanine zwitterion | intracellular | 2.6.1.2 | CLDAP_00110 or CLDAP_09290 | -
L-glutamate:NAD+ oxidoreductase (transaminating) | H(+) + NADH(2-) + 2-oxoglutarate + L-glutamine zwitterion <-> NAD(+) + 2 L-glutamate | intracellular | 1.4.1.14 | CLDAP_01770 or CLDAP_09290 or CLDAP_31860 or CLDAP_27820 | -
L-aspartate:L-glutamine amido-ligase (AMP-forming) | H2O + ATP + L-glutamine zwitterion + L-aspartate(1-) <-> H(+) + diphosphate(3-) + AMP + L-asparagine zwitterion + L-glutamate | intracellular | 6.3.5.4 | CLDAP_27820 | -
L-aspartate:ammonia ligase (AMP-forming) | H(+) + diphosphate(3-) + AMP + L-asparagine zwitterion <-> NH4(+) + ATP + L-aspartate(1-) | intracellular | 6.3.1.1, 6.3.5.4 | CLDAP_27820 | -
IMP:L-aspartate ligase (GDP-forming) | H(+) + IMP(2-) + L-aspartate(1-) + GTP <-> 2 H(+) + GDP(2-) + N(6)-(1,2-dicarboxylatoethyl)-AMP(4-) + phosphate | intracellular | 6.3.4.4 | CLDAP_33860 | -
N6-(1,2-dicarboxyethyl)AMP AMP-lyase (fumarate-forming) | AMP + fumarate(2-) <-> N(6)-(1,2-dicarboxylatoethyl)-AMP(4-) | intracellular | 4.3.2.2 | CLDAP_23750 | -
L-Citrulline:L-aspartate ligase (AMP-forming) | H(+) + diphosphate(3-) + AMP + (N(omega)-L-arginino)succinate(1-) <-> L-citrulline zwitterion + ATP + L-aspartate(1-) | intracellular | 6.3.4.5 | CLDAP_03200 | -
L-Asparagine amidohydrolase | NH4(+) + L-aspartate(1-) <-> L-asparagine zwitterion + H2O | intracellular | 3.5.1.1, 3.5.1.38, 3.5.5.4 | CLDAP_27820 | -
L-alanine:oxaloacetate aminotransferase | pyruvate + L-aspartate(1-) <-> L-alanine zwitterion + oxaloacetate | intracellular | 2.6.1.12 | CLDAP_00110 | -
L-Alanine:glyoxylate aminotransferase | pyruvate + glycine <-> L-alanine zwitterion + glyoxylate | intracellular | 2.6.1.44 | CLDAP_00110 | -
L-Glutamate:ammonia ligase (ADP-forming) | H(+) + L-glutamine zwitterion + ADP + phosphate <-> NH4(+) + ATP + L-glutamate | intracellular | 6.3.1.2 | CLDAP_19720 or CLDAP_19730 or CLDAP_28040 | -
(S)-1-pyrroline-5-carboxylate:NAD+ oxidoreductase | 2 H2O + (S)-1-pyrroline-5-carboxylate + NAD(+) <-> H(+) + NADH(2-) + L-glutamate | intracellular | 1.5.1.-, 1.5.1.12 | CLDAP_20900 | -
(S)-1-pyrroline-5-carboxylate:NADP+ oxidoreductase | 2 H2O + (S)-1-pyrroline-5-carboxylate + NADP(+) <-> H(+) + NADPH + L-glutamate | intracellular | 1.5.1.12 | CLDAP_20900 | -
L-glutamine:D-fructose-6-phosphate isomerase (deaminating) | L-glutamine zwitterion + beta-D-fructofuranose 6-phosphate(2-) <-> 2-ammonio-2-deoxy-D-glucopyranose 6-phosphate(1-) + L-glutamate | intracellular | 2.6.1.16 | CLDAP_14390 or CLDAP_23110 or CLDAP_35980 or CLDAP_22730 | -
L-Glutamine amidohydrolase | H2O + L-glutamine zwitterion <-> NH4(+) + L-glutamate | intracellular | 1.4.1.13, 1.4.7.1, 3.5.1.2, 3.5.1.38, 4.3.3.6, 6.3.5.4, 6.3.5.5 | CLDAP_19720 or CLDAP_19730 or CLDAP_28040 | -
L-Glutamate:NADP+ oxidoreductase (transaminating) | H(+) + 2-oxoglutarate + L-glutamine zwitterion + NADPH <-> NADP(+) + 2 L-glutamate | intracellular | 1.4.1.13 | CLDAP_01770 or CLDAP_09290 or CLDAP_31860 or CLDAP_27820 | -
2-(Nomega-L-arginino)succinate arginine-lyase (fumarate-forming) | L-argininium(1+) + fumarate(2-) <-> (N(omega)-L-arginino)succinate(1-) | intracellular | 4.3.2.1 | CLDAP_11130 | -

Genes: CLDAP_01380, CLDAP_23750, CLDAP_33860, CLDAP_14630, CLDAP_16750, CLDAP_27820, CLDAP_09290, CLDAP_03200, CLDAP_11130, CLDAP_00110, CLDAP_01770, CLDAP_31860, CLDAP_00250, CLDAP_05420, CLDAP_19050, CLDAP_19720, CLDAP_19730, CLDAP_28040, CLDAP_20900, CLDAP_14390, CLDAP_23110, CLDAP_35980, CLDAP_22730, CLDAP_19300

Subsystem: Alanine, aspartate and glutamate metabolism